# Cardiolipin Biosynthesis CL(18:2(9Z,12Z)/16:1(9Z)/22:5(7Z,10Z,13Z,16Z,19Z)/18:4(6Z,9Z,12Z,15Z)) (SMP0657085)

Organism: Rattus norvegicus
Category: Metabolite Pathway / Metabolic

## Description
Cardiolipin (CL) is an important component of the inner mitochondrial membrane where it constitutes about 20% of the total lipid composition. It is essential for the optimal function of numerous enzymes that are involved in mitochondrial energy metabolism (Wikipedia). Cardiolipin biosynthesis occurs mainly in the mitochondria, but there also exists an alternative synthesis route for CDP-diacylglycerol that takes place in the endoplasmic reticulum. This second route may supplement this pathway. All membrane-localized enzymes are coloured dark green in the image. First, dihydroxyacetone phosphate (or glycerone phosphate) from glycolysis is used by the cytosolic enzyme glycerol-3-phosphate dehydrogenase [NAD(+)] to synthesize sn-glycerol 3-phosphate. Second, the mitochondrial outer membrane enzyme glycerol-3-phosphate acyltransferase esterifies an acyl-group to the sn-1 position of sn-glycerol 3-phosphate to form 1-acyl-sn-glycerol 3-phosphate (lysophosphatidic acid or LPA). Third, the enzyme 1-acyl-sn-glycerol-3-phosphate acyltransferase converts LPA into phosphatidic acid (PA or 1,2-diacyl-sn-glycerol 3-phosphate) by esterifying an acyl-group to the sn-2 position of the glycerol backbone. PA is then transferred to the inner mitochondrial membrane to continue cardiolipin synthesis. Fourth, magnesium-dependent phosphatidate cytidylyltransferase catalyzes the conversion of PA into CDP-diacylglycerol. Fifth, CDP-diacylglycerol--glycerol-3-phosphate 3-phosphatidyltransferase synthesizes phosphatidylglycerophosphate (PGP). Sixth, phosphatidylglycerophosphatase and protein-tyrosine phosphatase dephosphorylates PGP to form phosphatidylglycerol (PG). Last, cardiolipin synthase catalyzes the synthesis of cardiolipin by transferring a phosphatidyl group from a second CDP-diacylglycerol to PG. It requires a divalent metal cation cofactor.

## References
PMID 15057822, PMID 22673903, PMID 15489334, PMID 15632090